P3_C3 (Mvgnu/glyclact): genome-scale metabolic model of an organism or community that the file does not name
File P3_C3.xml in the GitHub repository Mvgnu/glyclact.

The model has 1664 reactions, 1146 metabolites and 722 genes. Metabolites by compartment: cytosol 760, extracellular space 229, periplasm 157.
The model file names no subsystems; reactions are grouped by the subsystem or pathway that their identifiers have in BiGG, VMH, KEGG or MetaCyc, so a group may be only a fragment of its pathway.

Subsystems (reactions, genes):
- Exchange and demand reactions: 231, 0
- Transport: 165, 164
- Transport, Inner Membrane: 126, 40
- Cofactor and Prosthetic Group Biosynthesis: 89, 67
- Nucleotide Salvage Pathway: 82, 52
- Alternate Carbon Metabolism: 77, 59
- Glycerophospholipid metabolism: 66, 6
- Transport, Outer Membrane Porin: 57, 1
- Cell Envelope Biosynthesis: 43, 16
- Amino Acid Metabolism: 40, 8
- Inorganic Ion Transport and Metabolism: 40, 19
- Transport, extracellular: 33, 25
- Reactions with no subsystem: 29, 20
- Murein Recycling: 24, 5
- Methionine Metabolism: 23, 15
- Arginine and proline metabolism: 22, 14
- Purine and Pyrimidine Biosynthesis: 21, 22
- Glycolysis / Gluconeogenesis: 21, 35
- Tyrosine, Tryptophan, and Phenylalanine Metabolism: 20, 22
- Valine, leucine, and isoleucine metabolism: 18, 11
- Threonine and Lysine Metabolism: 16, 15
- Transport, Outer Membrane: 15, 0
- Pyruvate metabolism: 15, 10
- Amino acids and related molecules: 15, 13
- Aromatic Compounds Degradation, Toluene Pathway: 14, 1
- Oxidative Phosphorylation: 12, 11
- Pentose phosphate pathway: 12, 11
- Nucleotide Metabolism: 11, 5
- ATP-driven transport: 11, 9
- Glycine and Serine Metabolism: 10, 15
- Cofactor and Prosthetic Group Metabolism: 10, 10
- Butanoate metabolism: 9, 5
- Carbohydrates and related molecules: 9, 6
- Alternate Carbon and Nitrogen source, Amines and Polyamines Metabolism: 9, 0
- Fatty Acid Metabolism: 9, 0
- Carbohydrate Metabolism: 8, 8
- Murein Biosynthesis: 8, 3
- Cysteine Metabolism: 8, 10
- Nucleotides and nucleic acids: 7, 7
- Starch and sucrose metabolism: 7, 9
- Iron uptake and metabolism: 7, 1
- Histidine metabolism: 7, 7
- Valine, leucine and isoleucine degradation: 7, 6
- Folate Metabolism: 7, 6
- Membrane Lipid Metabolism: 6, 9
- Citric Acid Cycle: 6, 6
- Nitrogen metabolism: 6, 2
- Alanine and Aspartate Metabolism: 6, 10
- Secondary transporters: 6, 3
- Metabolite Repair: 6, 1
- Aromatic Compounds Degradation, B Ketoadipate pathway: 5, 0
- Transport of unknown mechanism: 5, 1
- PEP-dependent transporter: 5, 4
- Xenobiotic tolerance: 5, 1
- Methylglyoxal Metabolism: 4, 6
- Purine metabolism: 4, 3
- Sterol Biosynthesis: 4, 4
- Fatty acid activation: 4, 2
- Fatty acid synthesis: 4, 3
- Lipid Metabolism: 3, 1
- Alanine, aspartate and glutamate metabolism: 3, 1
- Fructose and mannose metabolism: 3, 2
- Amino acid metabolism: Valine, Leucine and Isoleucine biosynthesis: 3, 1
- Riboflavin metabolism: 3, 6
- Membrane bioenergetics: 3, 7
- Glyoxylate and dicarboxylate metabolism: 3, 1
- Transport, solvent extrusion: 3, 2
- Glutamate metabolism: 3, 4
- Pyrimidine metabolism: 3, 1
- Sulfur metabolism: 3, 0
- Thiamine metabolism: 3, 2
- Glycolysis: 2, 1
- Ubiquinone and other terpenoid-quinone biosynthesis: 2, 1
- PHAs Metabolism: 2, 0
- Benzoate degradation: 2, 2
- Transport, ABC system: 2, 2
- Lipids: 2, 1
- Nucleotides: 2, 0
- Redox Metabolism: 2, 1
- Folate biosynthesis: 2, 1
- Phosphate and sulfur: 2, 1
- Central Metabolism: 2, 2
- Galactose metabolism: 2, 4
- Glyoxylate Metabolism: 2, 2
- Calvin cycle/Pentose phosphate pathway: 2, 1
- Mannitol Metabolism: 2, 1
- Biomass and maintenance functions: 2, 1
- TCA cycle: 2, 3
- Phosphonate and phosphate metabolism: 2, 1
- Inorganic polyphosphates metabolism: 2, 0
- Complex Alcohol Metabolism: 1, 1
- Pyruvate Met: 1, 1
- aminophosphonate metabolism: 1, 0
- Coenzymes and prosthetic groups: 1, 2
- IMP Biosynthesis: 1, 2
- Glycine, serine and threonine metabolism: 1, 0
- Glycerolipid metabolism: 1, 1
- Other Amino Acid Metabolism: 1, 1
- beta-Alanine metabolism: 1, 0
- Pentose and glucuronate interconversions: 1, 1
- arsenate detoxification II: 1, 1
- Cell Envelope Biosynthesis, Cellulose Metabolism: 1, 1
- Alternate Carbon and Nitrogen source, Ectoine Metabolism: 1, 0
- One carbon pool by folate: 1, 0
- Alternate Carbon and Nitrogen source, D Amino acids Metabolism: 1, 0
- NAD Metabolism: 1, 1
- Methionine Salvage: 1, 0
- Fatty Acid Degradation: 1, 2
- Energy Production and Conversion: 1, 1
- Photosynthesis: 1, 1
- Putative Transporters: 1, 1
- Glutathione metabolism: 1, 1
- Cholesterol metabolism: 1, 1
- Sulfite metabolism: 1, 0
- Fatty acid elongation: 1, 1
- Terpenoid backbone biosynthesis: 1, 0
- Cofactor and Prosthetic Group Biosynthesis, Terpenoid backbone biosynthesis: 1, 0
- Nicotinate and nicotinamide metabolism: 1, 1
- Other: 1, 0
- NO3 transport: 1, 0
- Aromatic Compounds Degradation, Homogentisate pathway: 1, 0
- Anaplerotic Reactions: 1, 2
- Vitamins and Cofactor Biosynthesis: 1, 2
- CoA Biosynthesis: 1, 1
- Purine metabolism (De novo): 1, 0
- Aromatic Compounds Degradation, Phenylacetyl CoA Catabolom: 1, 2
- Translation: 1, 0
- Raffinose Metabolism: 1, 1
- Phenylalanine, tyrosine and tryptophan biosynthesis: 1, 0
- ROS Detoxification: 1, 1
- Oxidoreduction of electron transfer metabolites: 1, 0
- Tryptophan metabolism: 1, 2
- Aminosugar metabolism: 1, 1
- Channel-type facilitator: 1, 3

Biomass reaction Biomass reaction: 0.000223 10-Formyltetrahydrofolate + 0.513689 L-Alanine + 0.000223 S-Adenosyl-L-methionine + 0.295792 L-Arginine + 0.241055 L-Asparagine + 0.241055 L-Aspartate + 54.1248 ATP + 0.005205 Calcium + 0.005205 Chloride + 0.000576 Coenzyme A + 0.0001 Co2+ + 0.133508 CTP + 0.000709 Copper + 0.09158 L-Cysteine + 0.026166 DATP + 0.027017 DCTP + 0.027017 DGTP + 0.026166 DTTP + 0.000223 Flavin adenine dinucleotide oxidized + 0.006715 Fe2+ + 0.007808 Iron (Fe3+) + 0.26316 L-Glutamine + 0.26316 L-Glutamate + 0.612638 Glycine + 0.215096 GTP + 48.6015 H2O + 0.094738 L-Histidine + 0.290529 L-Isoleucine + 0.195193 Potassium + 0.450531 L-Leucine + 0.343161 L-Lysine + 0.153686 L-Methionine + 0.008675 Magnesium + 0.000223 5,10-Methylenetetrahydrofolate + 0.000691 Manganese + 0.0001 Menaquinol 8 + 0.001831 Nicotinamide adenine dinucleotide + 0.000447 Nicotinamide adenine dinucleotide phosphate + 0.185265 L-Phenylalanine + 0.221055 L-Proline + 0.000223 Pyridoxal 5'-phosphate + 0.000223 Riboflavin C17H20N4O6 + 0.215792 L-Serine + 0.004338 Sulfate + 0.000223 5,6,7,8-Tetrahydrofolate + 0.000223 Thiamine diphosphate + 0.253687 L-Threonine + 0.056843 L-Tryptophan + 0.137896 L-Tyrosine + 0.1 Undecaprenyl-diphospho-N-acetylmuramoyl-(N-acetylglucosamine)-L-ala-D-glu-meso-2,6-diaminopimeloyl-D-ala-D-ala + 0.144104 UTP + 0.423162 L-Valine + 0.000341 Zinc => 53.95 ADP + 53.95 H+ + 53.9457 Phosphate + 0.773903 Diphosphate